# Viral life cycle - HIV-1 - Dokdonia sp. Dokd-P16
KEGG pathway dod03250
Organism: Dokdonia sp. Dokd-P16 (Prokaryotes > Bacteria > Bacteroidota > Dokdonia)
Derived from the reference map by orthology, which does not show that the pathway is active here.
Class: Genetic Information Processing > Information processing in viruses

Genes:
* DCS32_11395: peptidylprolyl isomerase [K03767; EC 5.2.1.8]
